Chloroalkane and chloroalkene degradation in Faucicola osloensis
Subsystem of 34062.3 (emmamglass/ProbioticsAndWomensHealth), a genome-scale metabolic model of Faucicola osloensis. It holds 8 reactions and 14 genes.
The model file names no subsystems; reactions are grouped by the subsystem or pathway that their identifiers have in BiGG, VMH, KEGG or MetaCyc, so a group may be only a fragment of its pathway.
The model names genes by KEGG entries, such as malk:MalAC0309_0109. These are probably homologs, not this organism's own genes.

1. Formaldehyde dehydrogenase, EC 1.2.1.46
   Formaldehyde + H2O + NAD <=> NADH + Formate + 2 H+  (cytosol)
   Genes: malk:MalAC0309_0109

2. Reduced Ferredoxin:Acetylene Oxidoreductase (Atp-Hydrolysing), EC 1.18.6.1
   Ethyne + H2O + ATP + H+ + Reducedferredoxin <=> Ethylene + ADP + Phosphate + Oxidizedferredoxin  (cytosol)
   Genes: rto:RTO_03610 or mmq:MmarC5_1528 or fva:FV113G1_32030 or dsy:DSY0362 or mvu:Metvu_0884

3. cis-1,3-Dichloropropene chlorohydrolase, EC 3.8.1.5
   cis-1,3-Dichloropropene + H2O <=> H+ + Cl- + cis-3-Chloro-2-propene-1-ol  (cytosol)
   Genes: dia:Dtpsy_1592 or hme:HFX_2390

4. 1,2-Dichloroethane halidohydrolase, EC 3.8.1.5
   Dutch liquid + H2O <=> 2-Chloroethanol + H+ + Cl-  (cytosol)
   Genes: dia:Dtpsy_1592 or hme:HFX_2390

5. trans-1,3-Dichloropropene chlorohydrolase, EC 3.8.1.5
   trans-1,3-Dichloropropene + H2O <=> trans-3-Chloro-2-propene-1-ol + H+ + Cl-  (cytosol)
   Genes: dia:Dtpsy_1592 or hme:HFX_2390

6. cis-3-Chloro-2-propene-1-ol:NAD+ oxidoreductase, EC 1.1.1.1
   cis-3-Chloro-2-propene-1-ol + NAD <=> cis-3-Chloroallyl aldehyde + NADH + H+  (cytosol)
   Genes: ajo:RZ95_07805 or scl:sce0475 or mos:AXE82_08300 or reh:H16_B1699 or mos:AXE82_00065

7. rxn06890, EC 1.2.1.3
   H2O + cis-3-Chloroallyl aldehyde => cis-3-Chloroacrylic acid + 3 H+  (cytosol)
   Genes: bxe:Bxe_A0172

8. Chloroacetaldehyde:NAD+ oxidoreductase, EC 1.2.1.-, 1.2.1.3
   2-Chloroethanal + H2O + NAD <=> Chloroacetic acid + NADH + 2 H+  (cytosol)
   Genes: bxe:Bxe_A0172